Pentose phosphate pathway in Bifidobacterium pseudolongum subsp. Pseudolongum DSM 20099
Subsystem of AGORA 1.03 Bifidobacterium pseudolongum subsp. Pseudolongum DSM 20099, a genome-scale metabolic model of Bifidobacterium pseudolongum subsp. Pseudolongum DSM 20099. It holds 19 reactions and 15 genes.

- ATP + 2-deoxy-D-ribose => 2-deoxy-D-ribose 5-phosphate(2-) + ADP + proton in the cytosol. Deoxyribokinase (EC 2.7.1.15), encoded by g.239965.CDS.1201.
- Sedoheptulose 1,7-bisphosphate <=> Dihydroxyacetone phosphate + D-Erythrose 4-phosphate in the cytosol. Sedoheptulose 1,7-bisphosphate D-glyceraldehyde-3-phosphate-lyase (EC 4.1.2, 4.1.2.13), encoded by g.239965.CDS.1524.
- Glyceraldehyde 3-phosphate + Sedoheptulose 7-phosphate <=> D-Erythrose 4-phosphate + D-Fructose 6-phosphate in the cytosol. Transaldolase (EC 2.2.1.2), encoded by g.239965.CDS.215.
- D-Erythrose 4-phosphate + D-xylulose 5-phosphate(2-) <=> D-Fructose 6-phosphate + Glyceraldehyde 3-phosphate in the cytosol. Transketolase (EC 2.2.1.1), encoded by g.239965.CDS.71.
- hydrogenphosphate + D-xylulose 5-phosphate(2-) <=> Acetyl phosphate + Glyceraldehyde 3-phosphate + Water in the cytosol. phosphoketolase, no gene assigned.
- alpha-D-Ribose 5-phosphate + D-xylulose 5-phosphate(2-) <=> Glyceraldehyde 3-phosphate + Sedoheptulose 7-phosphate in the cytosol. Transketolase (EC 2.2.1.1), encoded by g.239965.CDS.71.
- beta-D-glucose 6-phosphate + Nicotinamide adenine dinucleotide phosphate <=> 6-phospho-D-glucono-1,5-lactone + proton + Nicotinamide adenine dinucleotide phosphate - reduced in the cytosol. beta-D-Glucose-6-phosphateNADP+ 1-oxoreductase (EC 1.1.1.363, 1.1.1.49), encoded by g.239965.CDS.604.
- D-Glucose 6-phosphate + Nicotinamide adenine dinucleotide phosphate <=> 6-phospho-D-glucono-1,5-lactone + proton + Nicotinamide adenine dinucleotide phosphate - reduced in the cytosol. Glucose 6-Phosphate Dehydrogenase (EC 1.1.1.363, 1.1.1.49), encoded by g.239965.CDS.604.
- 6-phospho-D-glucono-1,5-lactone + Water => 6-Phospho-D-gluconate + proton in the cytosol. 6-Phosphogluconolactonase (EC 3.1.1.31), encoded by g.239965.CDS.897.
- 6-Phospho-D-gluconate + Nicotinamide adenine dinucleotide phosphate => carbon dioxide + Nicotinamide adenine dinucleotide phosphate - reduced + D-ribulose 5-phosphate(2-) in the cytosol. Phosphogluconate Dehydrogenase (EC 1.1.1.351, 1.1.1.44), encoded by g.239965.CDS.768.
- ATP + D-ribulose <=> ADP + proton + D-ribulose 5-phosphate(2-) in the cytosol. D-ribulokinase (reversible) (EC 2.7.1.16, 2.7.1.47), encoded by g.239965.CDS.1296 or g.239965.CDS.312.
- D-ribulose 5-phosphate(2-) <=> D-xylulose 5-phosphate(2-) in the cytosol. Ribulose 5-Phosphate 3-Epimerase (EC 5.1.3.1), encoded by g.239965.CDS.609 or g.239965.CDS.1510.
- alpha-D-Ribose 5-phosphate <=> D-ribulose 5-phosphate(2-) in the cytosol. Ribose-5-Phosphate Isomerase (EC 5.3.1.6), encoded by g.239965.CDS.798.
- 6-Phospho-D-gluconate + Nicotinamide adenine dinucleotide => carbon dioxide + Nicotinamide adenine dinucleotide - reduced + D-ribulose 5-phosphate(2-) in the cytosol. phosphogluconate dehydrogenase, NAD-dependent, encoded by g.239965.CDS.768.
- alpha-D-Ribose 1-phosphate <=> alpha-D-Ribose 5-phosphate in the cytosol. Phosphopentomutase (EC 5.4.2, 5.4.2.2, 5.4.2.7), no gene assigned.
- ATP + alpha-D-Ribose 5-phosphate <=> AMP + proton + 5-Phospho-alpha-D-ribose 1-diphosphate in the cytosol. Phosphoribosylpyrophosphate Synthetase (EC 2.7.6.1), encoded by g.239965.CDS.298 or g.239965.CDS.1429.
- ATP + D-ribose => ADP + proton + alpha-D-Ribose 5-phosphate in the cytosol. Ribokinase (EC 2.7.1.15), encoded by g.239965.CDS.1201.
- ATP + L-Ribulose => ADP + proton + L-Ribulose 5-phosphate in the cytosol. L-ribulokinase (L-ribulose) (EC 2.7.1.16), encoded by g.239965.CDS.1296.
- ATP + D-xylulose => ADP + proton + D-xylulose 5-phosphate(2-) in the cytosol. Xylulokinase (EC 2.7.1.17), encoded by g.239965.CDS.915.

Genes: g.239965.CDS.1201, g.239965.CDS.1524, g.239965.CDS.604, g.239965.CDS.768, g.239965.CDS.897, g.239965.CDS.298, g.239965.CDS.1429, g.239965.CDS.1296, g.239965.CDS.312, g.239965.CDS.609, g.239965.CDS.1510, g.239965.CDS.798, g.239965.CDS.215, g.239965.CDS.71, g.239965.CDS.915